2702.105 (emmamglass/bacterialvaginosis_interactions): Pantothenate and CoA biosynthesis
Organism: Gardnerella vaginalis
9 reactions and 6 genes.
The model file names no subsystems; reactions are grouped by the subsystem or pathway that their identifiers have in BiGG, VMH, KEGG or MetaCyc, so a group may be only a fragment of its pathway.
Gene identifiers with a prefix, such as gvg:HMPREF0421_20922, appear to be sequence matches in KEGG and can belong to other species.

- Pantetheine + ATP <-> Phosphopantetheine + ADP + H+ in the cytosol. ATP:pantothenate 4'-phosphotransferase (EC 2.7.1.33, 2.7.1.34), encoded by gvg:HMPREF0421_20922.
- ATP + Phosphopantetheine -> PPi + Dephospho-CoA in the cytosol. Pantetheine-Phosphate Adenylyltransferase (EC 2.7.7.3), encoded by gvh:HMPREF9231_0402.
- Dephospho-CoA + ATP -> ADP + CoA + H+ in the cytosol. Dephospho-Coa Kinase (EC 2.7.1.24), encoded by gvg:HMPREF0421_20978.
- N-Pantothenoylcysteine + ATP <-> (R)-4'-Phosphopantothenoyl-L-cysteine + ADP + H+ in the cytosol. ATP:pantothenate 4'-phosphotransferase (EC 2.7.1.33), encoded by gvg:HMPREF0421_20922.
- 2 Pyruvate + H+ -> ALCTT + CO2 in the cytosol. Acetolactate Synthase (EC 2.2.1.6), encoded by gvg:HMPREF0421_20896.
- apo-ACP + CoA <-> Adenosine 3-5-bisphosphate + ACP in the cytosol. CoA:apo-[acyl-carrier-protein] pantetheinephosphotransferase (EC 2.7.8.-, 2.7.8.7), encoded by gvg:HMPREF0421_21225.
- Pantoate + NADP <-> 2-Dehydropantoate + NADPH + H+ in the cytosol. (R)-Pantoate:NADP+ 2-oxidoreductase (EC 1.1.1.169), encoded by gvg:HMPREF0421_20203.
- H2O + Pantetheine <-> PAN + Cysteamine in the cytosol. (R)-pantetheine amidohydrolase (EC 3.5.1.92), no gene assigned.
- PAN + ATP <-> 4-phosphopantothenate + ADP + H+ in the cytosol. ATP:pantothenate 4'-phosphotransferase (EC 2.7.1.33), encoded by gvg:HMPREF0421_20922.